SRR9275430.asm1 (Gibbons-Lab/2021_microbiome_course_data): Exchange and demand reactions
Organism: an organism or community that the file does not name
221 reactions.

Boundary reactions, cytosol, leaves the system: 2-Octaprenyl-6-hydroxyphenol; P-Cresol; 4-Hydroxy-benzyl alcohol; Lipoate (protein bound).

Boundary reactions, extracellular space, both ways: (S)-Propane-1,2-diol; 2,5-diketo-D-gluconate; 2-Aminoethylphosphonate; 2-Dehydro-D-gluconate; N 2 methyl 3 5 dinitrophenyl 4 methyl 3 5 dinitroaniline; 2 methylpropanoic acid; 2-Phosphoglycolate; N N bis 3 5 dinitrotolyl amine; 3 methylbutanoic acid; 4-Aminobutanoate; 4-Amino-5-hydroxymethyl-2-methylpyrimidine; 4-Hydroxybenzoate; Trans 4 Hydroxy L proline; 5'-deoxyribose; L-alanine-L-glutamate; Alpha L Arabinan; L-Cysteate; 3 hydroxy 5Z 8Z tetradecedienic acid; L Arabinitol; Acetoacetate; Acetaldehyde; N-Acetyl-D-glucosamine; N-Acetyl-D-mannosamine; N-Acetylneuraminate; R Acetoin; Acetamide; Adenine; 2-Oxoglutarate; Beta-Alanine; Ala L asp L; Ala L glu L; D-Alanine; L-Alanine; N-Acetyl-D-glucosamine(anhydrous)N-Acetylmuramic acid; L-Arabinose; Alpha-L-Arabinan (3 subunits); Arbutin 6-phosphate; Arbutin; L-Arginine; L-Ascorbate; L-Asparagine; Arsenite; L-Aspartate; Biotin; Benzyl alcohol; Calcium; Cellobiose; Cys Gly; Choline; N,N'-diacetylchitobiose; Citrate; Chloride; CO2; Carbon monoxide; Coenzyme A; Co2+; Creatine cytosol; L-Carnitine; Creatinine; Copper; L-Cysteine; Decanoate (n-C10:0); Dextrin; 4,5-dihydroxy-2,3-pentanedione; Deoxyribose; 1-deoxy-D-xylulose; Enterochelin; Ethanolamine; Fe2+; Iron (Fe3+); Fe(III)dicitrate; Ferrypyoverdine P putida KT2440 specific; Fe-enterobactin; Folate; N-Formimidoyl-L-glutamate; D-Fructose; L-fuculose; Sn-Glycero-3-phosphocholine; Sn-Glycero-3-phosphoethanolamine; Glycerophosphoglycerol; Sn-Glycero-3-phospho-1-inositol; Glycerophosphoserine; Beta D-Galactose; D-Galactose; Galactitol; D-Glucosamine; Glycolaldehyde; D-Glucose; Alpha D-glucose; L-Glutamine; L-Glutamate; Beta-1,3/1,4-glucan (Barley, n=4, Glc beta1->3,4 Glc); Beta-1,3/1,4-glucan (Barley, n=6, Glc beta1->3,4 Glc); Gly asn L; Gly asp L; Glycine; Gly glu L; Gly pro L C7H12N2O3; D-Glyceraldehyde; Glycine betaine; Glycerol 3-phosphate; Glycerol; Glycolate; Reduced glutathione; Guanine; H2O; Hydrogen sulfide; H+; Bicarbonate; Hexanesulfonate; L-Histidine; L-Homoserine; Hexanoate (n-C6:0); Hypoxanthine; Isobutanol; Isocitrate; L-Isoleucine; Indole 3 acetate; Myo-Inositol; Iron bound extracellular staphyloferrin A; Iron bound extracellular staphyloferrin B; Potassium; Lactose; L-Leucine; Lipoate; Laminaribiose; L-Lysine; D-Malate; L-Malate; Maltose; Maltoheptaose; Maltohexaose; Maltotriose; Maltotetraose; D-Mannose; Mannobiose (beta-1,4); Mannotriose (beta-1,4); Melibiose; Methanol; Met L ala L C8H16N2O3S; D-Methionine; L-Methionine; L methionine R oxide; L Methionine S oxide; L-methionine-R-sulfoxide; L-Methionine Sulfoxide; Magnesium; S-Methyl-L-methionine; Manganese; D-Mannitol 1-phosphate.

Boundary reactions, extracellular space, both ways: D-Mannitol; Molybdate; Methanesulfonate; Nicotinamide; Ammonium; Nitrite; Nitrate; O2; Octanoate (n-C8:0); Ornithine; Oxalate; Phenylacetaldehyde; Phenylethyl alcohol; Phenethylamine; L-Phenylalanine; Protoheme; Phosphate; Propionate (n-C3:0); Propanoyl phosphate; Diphosphate; L-Proline; Proline-histidine-glutamine tripeptide; Putrescine; Pyoverdine P putida specific; Raffinose; D-Ribose; Riboflavin C17H20N4O6; L-Rhamnose; Sulfur; Salmochelin-S4; Salmochelin-S4-Fe-III; D-Sorbitol; Selenate; D-Serine; L-Serine; Serine-glutamine-glycine tripeptide; Shikimate; Selenite; Sulfite; Sulfate; Spermidine; Staphyloferrin A; Staphyloferrin B; Succinate; Sucrose; L-tartrate; Taurine; Tetrathionate; Thiamin; L-Threonine; 2 4 6 Trinitrotoluene; Trehalose; L-Tryptophan; Thiosulfate; L-Tyrosine; Undecaprenyl diphosphate; Undecaprenyl phosphate; Uracil; Urate; Urea; L-Valine; Xanthine; Xylotriose; D-Xylose; Xylan (4 backbone units, 1 glcur side chain); Xylobiose; Zinc.